# Styrene degradation - Novosphingobium sp. ES2-1
KEGG pathway novo00643
Organism: Novosphingobium sp. ES2-1 (Prokaryotes > Bacteria > Alphaproteobacteria > Novosphingobium)
Genes are placed on KEGG's reference pathway by orthology. The organism may not use every step.
Only part of this genome's gene assignments is listed here.
Class: Metabolism > Xenobiotics biodegradation and metabolism

Reactions:
  4-Maleylacetoacetate <=> 4-Fumarylacetoacetate (R03181, EC 5.2.1.2). Catalysed by maleylacetoacetate isomerase: maiA (IM701_12605).
  4-Fumarylacetoacetate => Fumarate + Acetoacetate. Acetoacetate + Fumarate <=> 4-Fumarylacetoacetate + H2O (R01364, EC 3.7.1.2). Catalysed by fumarylacetoacetate (FAA) hydrolase: IM701_04035.
  Acrylamide => Acrylic acid. Acrylic acid + Ammonia <=> Acrylamide + H2O (R05551, EC 3.5.1.4). Catalysed by amidase: IM701_16515.
  3-Vinylcatechol => 2-Hydroxy-6-oxoocta-2,4,7-trienoate. 3-Vinylcatechol + Oxygen <=> 2-Hydroxy-6-oxoocta-2,4,7-trienoate (R05404, EC 1.13.11.2). Catalysed by catechol 2,3-dioxygenase: IM701_20995.
  2-Hydroxy-6-oxoocta-2,4,7-trienoate => Acrylic acid + 2-Hydroxy-2,4-pentadienoate. 2-Hydroxy-6-oxoocta-2,4,7-trienoate + H2O <=> 2-Hydroxy-2,4-pentadienoate + Acrylic acid (R05362, EC 3.7.1.9). Catalysed by 2-hydroxymuconate-semialdehyde hydrolase: IM701_21000.
  2-Phenylacetamide => Phenylacetic acid. 2-Phenylacetamide + H2O <=> Phenylacetic acid + Ammonia (R02540, EC 3.5.1.4). Catalysed by amidase: IM701_16515.
